Ac/N-end rule pathway in an organism or community that the file does not name
Subsystem of output_orthofinder_from_sf301 (PaulineGHG/aucomana), a genome-scale metabolic model of an organism or community that the file does not name. It holds 6 reactions and 1 gene.

reaction | equation | compartment | EC | gene rule | PMID
methionine aminopeptidase | an N-terminal-L-methionyl-L-alanyl-[protein] + H2O → an N-terminal L-alanyl-[protein] + L-methionine | cytosol | - | ECIAI1_0165 | -
methionine aminopeptidase | an N-terminal-L-methionyl-L-cysteinyl-[protein] + H2O → an N-terminal L-cysteinyl-[protein] + L-methionine | cytosol | - | ECIAI1_0165 | -
methionine aminopeptidase | an N-terminal-L-methionyl-glycyl-[protein] + H2O → an N-terminal glycyl-[protein] + L-methionine | cytosol | - | ECIAI1_0165 | -
methionine aminopeptidase | an N-terminal-L-methionyl-L-seryl-[protein] + H2O → an N-terminal L-seryl-[protein] + L-methionine | cytosol | - | ECIAI1_0165 | -
methionine aminopeptidase | an N-terminal-L-methionyl-L-threonyl-[protein] + H2O → an N-terminal L-threonyl-[protein] + L-methionine | cytosol | - | ECIAI1_0165 | -
methionine aminopeptidase | an N-terminal-L-methionyl-L-valyl-[protein] + H2O → an N-terminal L-valyl-[protein] + L-methionine | cytosol | - | ECIAI1_0165 | -